Pyrimidine synthesis in an organism or community that the file does not name
Subsystem of Psychrobacter_sp_A36_bc80_testmultiplegenomes (TheMEMOLab/SalmonMicrobialGenomeAtlas_SMGA), a genome-scale metabolic model of an organism or community that the file does not name. It holds 8 reactions and 11 genes.

1. Carbamoyl-Phosphate Synthase (Glutamine-Hydrolysing), EC 6.3.5.5
   2 ATP + L-glutamine + Water + Bicarbonate => 2 ADP + Carbamoyl phosphate + L-glutamate + 2 proton + hydrogenphosphate  (cytosol)
   Genes: Psychrobacter_sp._A36_bc80__testmultiplegenomes.RAST.CDS.2172 and Psychrobacter_sp._A36_bc80__testmultiplegenomes.RAST.CDS.2170

2. aspartate carbamoyltransferase, EC 2.1.3.2
   L-aspartate + Carbamoyl phosphate => N-Carbamoyl-L-aspartate + proton + hydrogenphosphate  (cytosol)
   Genes: Psychrobacter_sp._A36_bc80__testmultiplegenomes.RAST.CDS.3728

3. Dihydroorotase, EC 3.5.2.3
   (S)-dihydroorotate + Water <=> N-Carbamoyl-L-aspartate + proton  (cytosol)
   Genes: Psychrobacter_sp._A36_bc80__testmultiplegenomes.RAST.CDS.1734 or Psychrobacter_sp._A36_bc80__testmultiplegenomes.RAST.CDS.3727 or Psychrobacter_sp._A36_bc80__testmultiplegenomes.RAST.CDS.3726

4. CTP Synthase (Glutamine), EC 6.3.4.2
   ATP + L-glutamine + Water + UTP => ADP + CTP + L-glutamate + 2 proton + hydrogenphosphate  (cytosol)
   Genes: Psychrobacter_sp._A36_bc80__testmultiplegenomes.RAST.CDS.1719 or Psychrobacter_sp._A36_bc80__testmultiplegenomes.RAST.CDS.1718

5. dihydoorotic acid dehydrogenase (quinone8)
   (S)-dihydroorotate + Ubiquinone-8 => Orotate + Ubiquinol-8  (cytosol)
   Genes: Psychrobacter_sp._A36_bc80__testmultiplegenomes.RAST.CDS.2252

6. Orotidine-5-phosphate pyrophosphate phosphoribosyltransferase
   Orotate + 5-Phospho-alpha-D-ribose 1-diphosphate => Orotidine 5-phosphate + Diphosphate  (cytosol)
   Genes: Psychrobacter_sp._A36_bc80__testmultiplegenomes.RAST.CDS.1486

7. Orotidine-5-Phosphate Decarboxylase, EC 4.1.1.23
   proton + Orotidine 5-phosphate => Carbon dioxide + UMP  (cytosol)
   Genes: Psychrobacter_sp._A36_bc80__testmultiplegenomes.RAST.CDS.1985

8. dihydroorotic acid (menaquinone-8)
   (S)-dihydroorotate + Menaquinone 8 => Menaquinol 8 + Orotate  (cytosol)
   Genes: Psychrobacter_sp._A36_bc80__testmultiplegenomes.RAST.CDS.2252

Genes: Psychrobacter_sp._A36_bc80__testmultiplegenomes.RAST.CDS.3728, Psychrobacter_sp._A36_bc80__testmultiplegenomes.RAST.CDS.2172, Psychrobacter_sp._A36_bc80__testmultiplegenomes.RAST.CDS.2170, Psychrobacter_sp._A36_bc80__testmultiplegenomes.RAST.CDS.1719, Psychrobacter_sp._A36_bc80__testmultiplegenomes.RAST.CDS.1718, Psychrobacter_sp._A36_bc80__testmultiplegenomes.RAST.CDS.2252, Psychrobacter_sp._A36_bc80__testmultiplegenomes.RAST.CDS.1734, Psychrobacter_sp._A36_bc80__testmultiplegenomes.RAST.CDS.3727, Psychrobacter_sp._A36_bc80__testmultiplegenomes.RAST.CDS.3726, Psychrobacter_sp._A36_bc80__testmultiplegenomes.RAST.CDS.1985, Psychrobacter_sp._A36_bc80__testmultiplegenomes.RAST.CDS.1486